Tetrahydrobiopterin metabolism in Homo sapiens
Subsystem of reconA (resendislab/Modeling_Heterogeneity_Cancer_Metabolism_MICOM), a genome-scale metabolic model of Homo sapiens. It holds 5 reactions and 4 genes.

reaction | equation | compartment | EC | gene rule | PMID
DHPR: 6,7-dihydropteridine reductase | H+ + NADH(2-) + 6,7-dihydrobiopterin -> NAD(1-) + 5,6,7,8-tetrahydrobiopterin | cytoplasm | 1.6.99.7 | QDPR [HGNC:9752] | 10727395
r0399: L-Phenylalanine,tetrahydrobiopterin:oxygen oxidoreductase (4-hydroxylating) Phenylalanine, tyrosine and tryptophan biosynthesis EC:1.14.16.1 | dioxygen + 5,6,7,8-tetrahydrobiopterin + L-phenylalanine <-> H2O + 6,7-dihydrobiopterin + L-tyrosine | cytoplasm | 1.14.16.1 | PAH [HGNC:8582] | 3298976, 4074362
DHPR2: 6,7-dihydropteridine reduction | 5-methyltetrahydrofolate(2-) + 6,7-dihydrobiopterin -> H+ + 5,6,7,8-tetrahydrobiopterin + (6R)-5,10-methylenetetrahydrofolate(2-) | cytoplasm | - | - | 3735413
r0403: L-Tryptophan,tetrahydrobiopterin:oxygen oxidoreductase (5-hydroxylating) Tryptophan metabolism EC:1.14.16.4 | dioxygen + 5,6,7,8-tetrahydrobiopterin + L-tryptophan <-> H2O + 5-hydroxy-L-tryptophan + 6,7-dihydrobiopterin | cytoplasm | 1.14.16.4 | TPH1 [HGNC:12008] or TPH2 [HGNC:20692] | -
r0398: NADPH:6,7-dihydropteridine oxidoreductase Folate biosynthesis EC:1.5.1.34 | H+ + NADPH(4-) + 6,7-dihydrobiopterin -> NADP(3-) + 5,6,7,8-tetrahydrobiopterin | cytoplasm | 1.5.1.34 | QDPR [HGNC:9752] | 7317032